pyrimidine ribonucleosides salvage II in an organism or community that the file does not name
Subsystem of L_lactis_310 (DriesClose/Validation-PaRMMoSaHN), a genome-scale metabolic model of an organism or community that the file does not name. It holds 5 reactions and 1 gene.

reaction | equation | compartment | EC | gene rule | PMID
Cytidine aminohydrolase | H2O + H+ + Cytidine -> NH3 + Uridine | cytosol | 3.5.4.5, 3.5.4.14 | - | -
Uridine ribohydrolase | H2O + Uridine <-> Uracil + D-Ribose | cytosol | 3.2.2.3 | MAHDIM_05865 | -
Uridine ribohydrolase | H2O + Uridine <-> Uracil + beta-D-Ribofuranose | cytosol | 3.2.2.3 | MAHDIM_05865 | -
Deoxycytidine aminohydrolase | H2O + H+ + Deoxycytidine -> NH3 + Deoxyuridine | cytosol | 3.5.4.5, 3.5.4.14 | - | -
5'-deoxy-5-fluorocytidine aminohydrolase | H2O + H+ + 5'-Deoxy-5-fluorocytidine -> NH3 + Doxifluridine | cytosol | 3.5.4.5, 3.5.4.14 | - | -